A KEGG organism pathway
Organism: Rickettsia rickettsii Hauke (Prokaryotes > Bacteria > Alphaproteobacteria > Rickettsia)
Genes are placed on KEGG's reference pathway by orthology. The organism may not use every step.

Reaction sequence 1:
(1) Acetyl-CoA + Oxaloacetate <=> Citrate. Citrate + CoA <=> Acetyl-CoA + H2O + Oxaloacetate (R00351, EC 2.3.3.1). Catalysed by citrate synthase: gltA (RPM_07195).
(2) Citrate => Isocitrate. Citrate <=> cis-Aconitate + H2O (R01325, EC 4.2.1.3). Catalysed by aconitate hydratase A / 2-methylisocitrate dehydratase: RPM_06765. Then: Isocitrate <=> cis-Aconitate + H2O (R01900, EC 4.2.1.3). Catalysed by aconitate hydratase A / 2-methylisocitrate dehydratase: RPM_06765. Alternatively: Citrate <=> Isocitrate (R01324, EC 4.2.1.3). Catalysed by aconitate hydratase A / 2-methylisocitrate dehydratase: RPM_06765.
(3) Isocitrate => 2-Oxoglutarate. Isocitrate + NADP+ <=> Oxalosuccinate + NADPH + H+ (R01899, EC 1.1.1.42). Catalysed by isocitrate dehydrogenase: RPM_01985. Then: Oxalosuccinate <=> 2-Oxoglutarate + CO2 (R00268, EC 1.1.1.42). Catalysed by isocitrate dehydrogenase: RPM_01985. Alternatively: Isocitrate + NADP+ <=> 2-Oxoglutarate + CO2 + NADPH + H+ (R00267, EC 1.1.1.42). Catalysed by isocitrate dehydrogenase: RPM_01985.
(4) 2-Oxoglutarate + Enzyme N6-(lipoyl)lysine => [Dihydrolipoyllysine-residue succinyltransferase] S-succinyldihydrolipoyllysine. 2-Oxoglutarate + Thiamin diphosphate <=> 3-Carboxy-1-hydroxypropyl-ThPP + CO2 (R00621, EC 1.2.4.2). Catalysed by 2-oxoglutarate dehydrogenase E1 component: sucA (RPM_01295). Then: 3-Carboxy-1-hydroxypropyl-ThPP + Enzyme N6-(lipoyl)lysine <=> [Dihydrolipoyllysine-residue succinyltransferase] S-succinyldihydrolipoyllysine + Thiamin diphosphate (R03316, EC 1.2.4.2). Catalysed by 2-oxoglutarate dehydrogenase E1 component: sucA. Alternatively: 2-Oxoglutarate + Enzyme N6-(lipoyl)lysine <=> [Dihydrolipoyllysine-residue succinyltransferase] S-succinyldihydrolipoyllysine + CO2 (R01700, EC 1.2.4.2). Catalysed by 2-oxoglutarate dehydrogenase E1 component: sucA.
(5) [Dihydrolipoyllysine-residue succinyltransferase] S-succinyldihydrolipoyllysine => Succinyl-CoA + Enzyme N6-(dihydrolipoyl)lysine. Succinyl-CoA + Enzyme N6-(dihydrolipoyl)lysine <=> CoA + [Dihydrolipoyllysine-residue succinyltransferase] S-succinyldihydrolipoyllysine (R02570, EC 2.3.1.61). Catalysed by 2-oxoglutarate dehydrogenase E2 component (dihydrolipoamide succinyltransferase): RPM_01285.
(6) Enzyme N6-(dihydrolipoyl)lysine => Enzyme N6-(lipoyl)lysine. Enzyme N6-(dihydrolipoyl)lysine + NAD+ <=> Enzyme N6-(lipoyl)lysine + NADH + H+ (R07618, EC 1.8.1.4). Catalysed by dihydrolipoyl dehydrogenase: RPM_04295, RPM_06795.
(7) Succinyl-CoA <=> Succinate. ATP + Succinate + CoA <=> ADP + Orthophosphate + Succinyl-CoA (R00405, EC 6.2.1.5). Catalysed by succinyl-CoA synthetase alpha subunit: RPM_03335; succinyl-CoA synthetase beta subunit: sucC (RPM_03340).
(8) Succinate <=> Fumarate. Quinone + Succinate <=> Hydroquinone + Fumarate (R02164, EC 1.3.5.1). Catalysed by succinate dehydrogenase flavoprotein subunit: sdhA (RPM_00970); succinate dehydrogenase iron-sulfur subunit: sdhB (RPM_00430); succinate dehydrogenase cytochrome b subunit: RPM_00960; succinate dehydrogenase membrane anchor subunit: RPM_00965.
(9) Fumarate <=> (S)-Malate. (S)-Malate <=> Fumarate + H2O (R01082, EC 4.2.1.2). Catalysed by fumarate hydratase, class II: fumC (RPM_05620).
(10) (S)-Malate <=> Oxaloacetate. (S)-Malate + NAD+ <=> Oxaloacetate + NADH + H+ (R00342, EC 1.1.1.37). Catalysed by malate dehydrogenase: RPM_02915.

Reaction sequence 2:
(1) (S)-Malate <=> Pyruvate + CO2. (S)-Malate + NADP+ <=> Pyruvate + CO2 + NADPH + H+ (R00216, EC 1.1.1.40). Catalysed by malate dehydrogenase (oxaloacetate-decarboxylating)(NADP+): RPM_02840.
(2) Pyruvate => Phosphoenolpyruvate. ATP + Pyruvate + Orthophosphate <=> AMP + Phosphoenolpyruvate + Diphosphate (R00206, EC 2.7.9.1). Catalysed by pyruvate, orthophosphate dikinase: RPM_03810.

Further reactions:
Propanoyl-CoA => (S)-Methylmalonyl-CoA. ATP + Propanoyl-CoA + HCO3- <=> ADP + Orthophosphate + (S)-Methylmalonyl-CoA (R01859, EC 6.4.1.3). Catalysed by propionyl-CoA carboxylase alpha subunit: RPM_05300; propionyl-CoA carboxylase beta subunit: RPM_05305.
Acetoacetyl-CoA <=> (R)-3-Hydroxybutanoyl-CoA. (R)-3-Hydroxybutanoyl-CoA + NADP+ <=> Acetoacetyl-CoA + NADPH + H+ (R01977, EC 1.1.1.36). Catalysed by acetoacetyl-CoA reductase: RPM_00335.
D-Ribose 5-phosphate <=> D-Ribulose 5-phosphate (R01056, EC 5.3.1.6). Catalysed by ribose 5-phosphate isomerase B: RPM_02255.
Glycine => L-Serine. 5,10-Methylenetetrahydrofolate + Glycine + H2O <=> Tetrahydrofolate + L-Serine (R00945, EC 2.1.2.1). Catalysed by glycine hydroxymethyltransferase: glyA (RPM_06335).
Glycine => Ammonia. Glycine + Tetrahydrofolate + NAD+ <=> 5,10-Methylenetetrahydrofolate + Ammonia + CO2 + NADH + H+ (R01221, EC 1.4.1.27). Catalysed by dihydrolipoyl dehydrogenase: RPM_04295, RPM_06795.
10-Formyltetrahydrofolate => 5,10-Methenyltetrahydrofolate. 5,10-Methenyltetrahydrofolate + H2O <=> 10-Formyltetrahydrofolate + H+ (R01655, EC 3.5.4.9). Catalysed by methylenetetrahydrofolate dehydrogenase (NADP+) / methenyltetrahydrofolate cyclohydrolase: RPM_03585.
5,10-Methenyltetrahydrofolate => 5,10-Methylenetetrahydrofolate. 5,10-Methylenetetrahydrofolate + NADP+ <=> 5,10-Methenyltetrahydrofolate + NADPH (R01220, EC 1.5.1.5). Catalysed by methylenetetrahydrofolate dehydrogenase (NADP+) / methenyltetrahydrofolate cyclohydrolase: RPM_03585.
Dihydrolipoylprotein => Lipoylprotein. Dihydrolipoylprotein + NAD+ <=> Lipoylprotein + NADH + H+ (R03815, EC 1.8.1.4). Catalysed by dihydrolipoyl dehydrogenase: RPM_04295, RPM_06795.
(Z)-But-2-ene-1,2,3-tricarboxylate <=> (2S,3R)-3-Hydroxybutane-1,2,3-tricarboxylate. (2S,3R)-3-Hydroxybutane-1,2,3-tricarboxylate <=> (Z)-But-2-ene-1,2,3-tricarboxylate + H2O (R04425, EC 4.2.1.99). Catalysed by aconitate hydratase A / 2-methylisocitrate dehydratase: RPM_06765.
Pyruvate => Acetyl-CoA. Pyruvate + CoA + NAD+ <=> Acetyl-CoA + CO2 + NADH + H+ (R00209, EC 1.2.1.104). Catalysed by pyruvate dehydrogenase E1 component subunit alpha: RPM_01950; pyruvate dehydrogenase E1 component subunit beta: RPM_01955; dihydrolipoyl dehydrogenase: RPM_04295, RPM_06795; pyruvate dehydrogenase E2 component (dihydrolipoyllysine-residue acetyltransferase): RPM_03895.
2-Oxoglutarate => Succinyl-CoA. 2-Oxoglutarate + CoA + NAD+ <=> Succinyl-CoA + CO2 + NADH + H+ (R08549, EC 1.2.1.105). Catalysed by 2-oxoglutarate dehydrogenase E1 component: sucA; dihydrolipoyl dehydrogenase: RPM_04295, RPM_06795; 2-oxoglutarate dehydrogenase E2 component (dihydrolipoamide succinyltransferase): RPM_01285.

Name of this pathway: Carbon metabolism - Rickettsia rickettsii Hauke
KEGG pathway rrh01200
Class: Pathway map

Carbon metabolism is the most basic aspect of life. This map presents an overall view of central carbon metabolism, where the number of carbons is shown for each compound denoted by a circle, excluding a cofactor (CoA, CoM, THF, or THMPT) that is replaced by an asterisk. The map contains carbon utilization pathways of glycolysis (map00010), pentose phosphate pathway (map00030), and citrate cycle (map00020), and six known carbon fixation pathways (map00710 and map00720) as well as some pathways of methane metabolism (map00680). The six carbon fixation pathways are: (1) reductive pentose phosphate cycle (Calvin cycle) in plants and cyanobacteria that perform oxygenic photosynthesis, (2) reductive citrate cycle in photosynthetic green sulfur bacteria and some chemolithoautotrophs, (3) 3-hydroxypropionate bi-cycle in photosynthetic green nonsulfur bacteria, two variants of 4-hydroxybutyrate pathways in Crenarchaeota called (4) hydroxypropionate-hydroxybutyrate cycle and (5) dicarboxylate-hydroxybutyrate cycle, and (6) reductive acetyl-CoA pathway in methanogenic bacteria.

Modules complete in this genome:
Citrate cycle, first carbon oxidation, oxaloacetate => 2-oxoglutarate (M00010)
Citrate cycle, second carbon oxidation, 2-oxoglutarate => oxaloacetate (M00011)
Citrate cycle (TCA cycle, Krebs cycle) (M00009)
Pyruvate oxidation, pyruvate => acetyl-CoA (M00307)
CAM (Crassulacean acid metabolism), light (M00169)
